A KEGG organism pathway
Organism: Bacillus sp. A260 (Prokaryotes > Bacteria > Bacilli > Bacillus)
Genes are placed on KEGG's reference pathway by orthology. The organism may not use every step.
Only part of this genome's gene assignments is listed here.

Reactions
dTDP-glucose => dTDP-4-oxo-6-deoxy-D-glucose. dTDP-glucose <=> dTDP-4-oxo-6-deoxy-D-glucose + H2O (R06513, EC 4.2.1.46). Catalysed by dTDP-glucose 4,6-dehydratase: rfbB (GD442_06005).

Name of this pathway: Acarbose and validamycin biosynthesis - Bacillus sp. A260
KEGG pathway baaz00525
Class: Metabolism > Biosynthesis of other secondary metabolites
